One subsystem of Stanieria-Cyanosphaera (paromita98/RECONSTRUCTION-OF-GENOME-SCALE-METABOLIC-MODEL), a genome-scale metabolic model of Stanieria cyanosphaera: 3 reactions.

- 2-Dehydro-3-deoxy-D-galactonate 6-phosphate <=> Pyruvate + Glyceraldehyde3-phosphate in the cytosol. 2-dehydro-3-deoxy-D-galactonate-6-phosphate D-glyceraldehyde-3-phosphate-lyase (pyruvate-forming) (EC 4.1.2.55, 4.1.2.14), no gene assigned.
- 2-Keto-3-deoxy-6-phosphogluconate <=> Pyruvate + Glyceraldehyde3-phosphate in the cytosol. 2-dehydro-3-deoxy-D-gluconate-6-phosphate D-glyceraldehyde-3-phosphate-lyase (EC 4.1.2.55, 4.1.2.14), no gene assigned.
- (2R)-2-hydroxy-4-oxopentanedioate <=> Pyruvate + Glyoxalate in the cytosol. D-4-Hydroxy-2-oxoglutarate glyoxylate-lyase (EC 4.1.2.55, 4.1.2.14), no gene assigned.

Subsystem: D-glucosaminate degradation